Path2Models BMID000000141026: Nitrotoluene degradation
Organism: Methylococcus capsulatus (strain ATCC 33009 / NCIMB 11132 / Bath)
4 reactions and 3 genes.
The model assigns no subsystems; reactions are grouped by the KEGG pathway of their KEGG reaction, so a group may be only a fragment of its pathway. Arrows are two-way because the pipeline did not curate directions.

1. R08034 (MNXR17778_i), EC 1.12.7.2, 1.12.99.6, 1.2.7.1, 1.2.7.4, 1.2.99.2, 2.1.1.245
   2,4-Diamino-6-nitrotoluene <=> 2,4-Diamino-6-hydroxylaminotoluene  (intracellular)
   Genes: MCA_RS00830 [MCA0165] or MCA_RS00835 [MCA0166]
   KEGG R08034

2. R08042 (MNXR17785_i), EC 1.-.-.-
   H2O + 2-hydroxylamino-4,6-dinitrotoluene + 2 NAD(+) <=> 2 H(+) + 2 NADH(2-) + 2,4,6-trinitrotoluene  (intracellular)
   Genes: MCA_RS03175 [MCA0639]
   KEGG R08042

3. R08017 (MNXR17762_i), EC 1.-.-.-
   2 H(+) + 2 NADH(2-) + 2,4,6-trinitrotoluene <=> 4-hydroxylamino-2,6-dinitrotoluene + H2O + 2 NAD(+)  (intracellular)
   Genes: MCA_RS03175 [MCA0639]
   KEGG R08017

4. R08014 (MNXR8970_i), EC 1.-.-.-, 1.7.1.-
   2 H(+) + 2,4,6-trinitrotoluene + 2 NADPH <=> 4-hydroxylamino-2,6-dinitrotoluene + H2O + 2 NADP(+)  (intracellular)
   Genes: MCA_RS03175 [MCA0639]
   KEGG R08014